Results_151006_Anaerobic_0.25_iMM904_NADcorrected_1127_FTHFLm_Rintala_Anaerobic (tlawrence3/Tasmanian-Devil): Glycine and Serine Metabolism
Organism: Saccharomyces cerevisiae S288C
6 reactions and 10 genes.
The model file names no subsystems; reactions are grouped by the subsystem or pathway that their identifiers have in BiGG, VMH, KEGG or MetaCyc, so a group may be only a fragment of its pathway.

- Glycine + Nicotinamide adenine dinucleotide + 5 6 7 8 Tetrahydrofolate -> CO2 + 5 10 Methylenetetrahydrofolate + Nicotinamide adenine dinucleotide reduced + Ammonium in the mitochondrion. Glycine cleavage system  mitochondrial (EC 1.4.4.2, 1.8.1.4, 2.1.2.10), encoded by GCV1 and GCV2 and GCV3 and LPD1.
- L Aspartate 4 semialdehyde + H + Nicotinamide adenine dinucleotide reduced -> L_Homoserine + Nicotinamide adenine dinucleotide in the cytosol. Homoserine dehydrogenase  NADH   irreversible (EC 1.1.1.3), encoded by HOM6.
- 3 Phospho D glycerate + Nicotinamide adenine dinucleotide -> 3_Phosphohydroxypyruvate + H + Nicotinamide adenine dinucleotide reduced in the cytosol. Phosphoglycerate dehydrogenase (EC 1.1.1.95), encoded by SER3 or SER33.
- 3_Phosphohydroxypyruvate + L_Glutamate -> 2_Oxoglutarate + O Phospho L serine in the cytosol. Phosphoserine transaminase (EC 2.6.1.52), encoded by SER1.
- H2O + O Phospho L serine -> Phosphate + L_Serine in the cytosol. Phosphoserine phosphatase (L-serine) (EC 3.1.3.3), encoded by SER2.
- L_Serine + 5 6 7 8 Tetrahydrofolate <-> Glycine + H2O + 5 10 Methylenetetrahydrofolate in the cytosol. Glycine hydroxymethyltransferase, reversible (EC 2.1.2.1), encoded by SHM2.

Genes: SHM2, GCV1, GCV2, GCV3, LPD1, HOM6, SER3, SER33, SER1, SER2